Exchange and demand reactions in an organism or community that the file does not name
Subsystem of NT5075 (franciscozorrilla/melanie_screen_GEMs), a genome-scale metabolic model of an organism or community that the file does not name. It holds 150 reactions.

Boundary reactions, extracellular space, both ways: D-Glucose; H2O; H+; 2-Phosphoglycolate; L-Leucine; L-alanine-D-glutamate-meso-2,6-diaminoheptanedioate; 4-Hydroxybenzoate; L-Alanine; Chloride; L-alanine-D-glutamate-meso-2,6-diaminoheptanedioate-D-alanine; 5-Methylthio-D-ribose; 6-Phospho-D-gluconate; L-Arabinose; L Arabinitol; Acetaldehyde; N-Acetyl-D-glucosamine; Acetate; Choline; N-Acetyl-D-mannosamine; Phosphate; Riboflavin; R Acetoin; Ammonium; Adenine; L-Malate; D-Alanyl-D-alanine; D-Alanine; L-Glutamine; Glycine; L-Serine; L-Threonine; L-Arginine; Maltose; Maltotriose; Starch n=1200 repeat units (300 repeat units amylose, 900 repeat units amylopectin, corresponds to potatoe starch); Amylose (n=300 repeat units, alpha-1,4-glc); N-Acetyl-D-glucosamine(anhydrous)N-Acetylmuramic acid; D Arabinose; Fe3+; L-Lysine; Ornithine; L-Aspartate; Potassium; L-Proline; Beta-Alanine; Methanol; Butyrate (n-C4:0); Benzoate; Calcium; 1,5-Diaminopentane; Cellulose (n=6 repeating units); Magnesium; Mn2+; Co2+; Zinc; Succinate; Formate; Oxalate; CO2; Cu2+; O2; L-Cystathionine; L-Glutamate; Diacetyl; Decanoate (n-C10:0); Deoxyribose; D-Serine; D-Galacturonate; Ethanolamine; Ethanol; H2; Fe2+; D-Fructose; Fumarate; D-Galactose; Galactitol; D-Glucosamine; Reduced glutathione; D-Gluconate; D-Glucuronate; Glycerol 3-phosphate; Glycine betaine; Glycolate; Glycogen (n=1500 repeat units) (glc alpha 1,4/6 glc); Glycerol; Guanine; Hydrogen sulfide; 3-hydroxycinnamic acid; Protoheme; L-Histidine; 4-Hydroxyphenylacetate; Hypoxanthine; Indole 3 acetaldehyde; L-Idonate; L-Isoleucine; Myo-Inositol; Lactose; L-Lactate; Maltohexaose; Maltopentaose; Maltotetraose; D-Mannose; Two linked disacharide pentapeptide murein units (uncrosslinked, middle of chain); Two disacharide linked murein units, pentapeptide crosslinked tetrapeptide (A2pm->D-ala) (middle of chain); Two disacharide linked murein units, pentapeptide corsslinked tripeptide (A2pm->A2pm) (middle of chain); Three linked disacharide pentapeptide murein units (uncrosslinked, middle of chain); Three disacharide linked murein units (pentapeptide crosslinked tetrapeptide (A2pm->D-ala) tetrapeptide corsslinked tetrapeptide (A2pm->D-ala)) (middle of chain); Two disacharide linked murein units, tetrapeptide corsslinked tetrapeptide (A2pm->D-ala) (middle of chain); Three disacharide linked murein units (tetrapeptide crosslinked tetrapeptide (A2pm->D-ala) & tetrapeptide corsslinked tetrapeptide (A2pm->D-ala)) (middle of chain); Two linked disacharide pentapeptide and tetrapeptide murein units (uncrosslinked, middle of chain); Two linked disacharide tetrapeptide murein units (uncrosslinked, middle of chain); Two linked disacharide tetrapeptide and tripeptide murein units (uncrosslinked, middle of chain); Two linked disacharide pentapeptide and tripeptide murein units (uncrosslinked, middle of chain); Melibiose; L-Methionine; Molybdate; Undecaprenyl-diphospho-N-acetylmuramoyl-(N-acetylglucosamine)-L-ala-D-glu-meso-2,6-diaminopimeloyl-D-ala-D-ala; Undecaprenyl diphosphate; Nitrite; Nitrate; Nitric oxide; Undecaprenyl diphosphate galactose-rhamnose-mannose-abequose-acetyl; Octanoate (n-C8:0); Propionate (n-C3:0); Putrescine; Pullulan (n=1200 repeat units, alpha-1,4 and alph-1,6 bounds); Pyruvate; Sulfate; L-Valine; Raffinose; Spermidine; D-Ribose; L-Rhamnose; D-Sorbitol; Sulfite; Sulfur; Sucrose; Toluene; Trehalose; Thiosulfate; Uracil; Xanthine; D-Xylose.
Boundary reactions, cytosol, leaves the system: P-Cresol; 4-Hydroxy-benzyl alcohol; 5'-deoxyribose; Lipoate (protein bound); Molybdate; (2R,4S)-2-methyl-2,3,3,4-tetrahydroxytetrahydrofuran; Siroheme.